Biosynthesis of secondary metabolites - Exiguobacterium alkaliphilum (part 1 of 2)
KEGG pathway eap01110
Organism: Exiguobacterium alkaliphilum (Prokaryotes > Bacteria > Bacilli > Exiguobacterium)
Projected from a reference pathway through KEGG orthologs, so not all of it need apply to this organism.
Class: Pathway map

Riboflavin biosynthesis, plants and bacteria, GTP => riboflavin/FMN/FAD (module M00125, complete in this genome)
1) GTP <=> 2,5-Diamino-6-(5-phospho-D-ribosylamino)pyrimidin-4(3H)-one. GTP + 4 H2O <=> Formate + 2,5-Diamino-6-(5-phospho-D-ribosylamino)pyrimidin-4(3H)-one + 2 Orthophosphate (R00425, EC 3.5.4.25). Catalysed by 3,4-dihydroxy 2-butanone 4-phosphate synthase / GTP cyclohydrolase II: ribB (KB235_05535).
2) 2,5-Diamino-6-(5-phospho-D-ribosylamino)pyrimidin-4(3H)-one <=> 5-Amino-6-(5'-phosphoribosylamino)uracil. 2,5-Diamino-6-(5-phospho-D-ribosylamino)pyrimidin-4(3H)-one + H2O <=> 5-Amino-6-(5'-phosphoribosylamino)uracil + Ammonia (R03459, EC 3.5.4.26). Catalysed by diaminohydroxyphosphoribosylaminopyrimidine deaminase / 5-amino-6-(5-phosphoribosylamino)uracil reductase: ribD (KB235_05525).
3) 5-Amino-6-(5'-phosphoribosylamino)uracil <=> 5-Amino-6-(5'-phospho-D-ribitylamino)uracil. 5-Amino-6-(5'-phospho-D-ribitylamino)uracil + NADP+ <=> 5-Amino-6-(5'-phosphoribosylamino)uracil + NADPH + H+ (R03458, EC 1.1.1.193). Catalysed by diaminohydroxyphosphoribosylaminopyrimidine deaminase / 5-amino-6-(5-phosphoribosylamino)uracil reductase: ribD.
4) 5-Amino-6-(5'-phospho-D-ribitylamino)uracil <=> 5-Amino-6-(1-D-ribitylamino)uracil. 5-Amino-6-(5'-phospho-D-ribitylamino)uracil + H2O <=> 5-Amino-6-(1-D-ribitylamino)uracil + Orthophosphate (R07280, EC 3.1.3.104). Catalysed by 5-amino-6-(5-phospho-D-ribitylamino)uracil phosphatase: KB235_03045, KB235_12805.
5) New starting compound: D-Ribulose 5-phosphate <=> L-3,4-Dihydroxybutan-2-one 4-phosphate. D-Ribulose 5-phosphate <=> L-3,4-Dihydroxybutan-2-one 4-phosphate + Formate (R07281, EC 4.1.99.12). Catalysed by 3,4-dihydroxy 2-butanone 4-phosphate synthase / GTP cyclohydrolase II: ribB.
6) 5-Amino-6-(1-D-ribitylamino)uracil + L-3,4-Dihydroxybutan-2-one 4-phosphate <=> 6,7-Dimethyl-8-(D-ribityl)lumazine. 5-Amino-6-(1-D-ribitylamino)uracil + L-3,4-Dihydroxybutan-2-one 4-phosphate <=> 6,7-Dimethyl-8-(D-ribityl)lumazine + 2 H2O + Orthophosphate (R04457, EC 2.5.1.78). Catalysed by 6,7-dimethyl-8-ribityllumazine synthase: KB235_05540.
7) 6,7-Dimethyl-8-(D-ribityl)lumazine <=> Riboflavin. 2 6,7-Dimethyl-8-(D-ribityl)lumazine <=> Riboflavin + 5-Amino-6-(1-D-ribitylamino)uracil (R00066, EC 2.5.1.9). Catalysed by riboflavin synthase: ribE (KB235_05530).
8) Riboflavin <=> FMN. ATP + Riboflavin <=> ADP + FMN (R00549, EC 2.7.1.26). Catalysed by riboflavin kinase / FMN adenylyltransferase: KB235_10630.
9) FMN <=> FAD. ATP + FMN <=> Diphosphate + FAD (R00161, EC 2.7.7.2). Catalysed by riboflavin kinase / FMN adenylyltransferase: KB235_10630.

Shikimate pathway, phosphoenolpyruvate + erythrose-4P => chorismate (module M00022, complete in this genome)
1) Phosphoenolpyruvate + D-Erythrose 4-phosphate <=> 2-Dehydro-3-deoxy-D-arabino-heptonate 7-phosphate. Phosphoenolpyruvate + D-Erythrose 4-phosphate + H2O <=> 2-Dehydro-3-deoxy-D-arabino-heptonate 7-phosphate + Orthophosphate (R01826, EC 2.5.1.54). Catalysed by 3-deoxy-7-phosphoheptulonate synthase / chorismate mutase: KB235_06935.
2) 2-Dehydro-3-deoxy-D-arabino-heptonate 7-phosphate <=> 3-Dehydroquinate. 2-Dehydro-3-deoxy-D-arabino-heptonate 7-phosphate <=> 3-Dehydroquinate + Orthophosphate (R03083, EC 4.2.3.4). Catalysed by 3-dehydroquinate synthase: KB235_10425.
3) 3-Dehydroquinate <=> 3-Dehydroshikimate. 3-Dehydroquinate <=> 3-Dehydroshikimate + H2O (R03084, EC 4.2.1.10). Catalysed by 3-dehydroquinate dehydratase II: aroQ (KB235_07810).
4) 3-Dehydroshikimate <=> Shikimate. Shikimate + NADP+ <=> 3-Dehydroshikimate + NADPH + H+ (R02413, EC 1.1.1.25). Catalysed by shikimate dehydrogenase: aroE (KB235_12775).
5) Shikimate <=> Shikimate 3-phosphate. ATP + Shikimate <=> ADP + Shikimate 3-phosphate (R02412, EC 2.7.1.71). Catalysed by shikimate kinase: KB235_07760.
6) Shikimate 3-phosphate <=> 5-O-(1-Carboxyvinyl)-3-phosphoshikimate. Phosphoenolpyruvate + Shikimate 3-phosphate <=> Orthophosphate + 5-O-(1-Carboxyvinyl)-3-phosphoshikimate (R03460, EC 2.5.1.19). Catalysed by 3-phosphoshikimate 1-carboxyvinyltransferase: aroA (KB235_10420).
7) 5-O-(1-Carboxyvinyl)-3-phosphoshikimate <=> Chorismate. 5-O-(1-Carboxyvinyl)-3-phosphoshikimate <=> Chorismate + Orthophosphate (R01714, EC 4.2.3.5). Catalysed by chorismate synthase: aroC (KB235_10430).

Tryptophan biosynthesis, chorismate => tryptophan (module M00023, complete in this genome)
1) Chorismate <=> Anthranilate. Chorismate + Ammonia <=> Anthranilate + Pyruvate + H2O (R00985, EC 4.1.3.27). Catalysed by anthranilate synthase component I: trpE (KB235_05185); anthranilate synthase component II: KB235_05180. Alternatively: Chorismate + L-Glutamine <=> Anthranilate + Pyruvate + L-Glutamate (R00986, EC 4.1.3.27). Catalysed by anthranilate synthase component I: trpE; anthranilate synthase component II: KB235_05180.
2) Anthranilate <=> N-(5-Phospho-D-ribosyl)anthranilate. N-(5-Phospho-D-ribosyl)anthranilate + Diphosphate <=> Anthranilate + 5-Phospho-alpha-D-ribose 1-diphosphate (R01073, EC 2.4.2.18). Catalysed by anthranilate phosphoribosyltransferase: trpD (KB235_03280).
3) N-(5-Phospho-D-ribosyl)anthranilate <=> 1-(2-Carboxyphenylamino)-1-deoxy-D-ribulose 5-phosphate (R03509, EC 5.3.1.24). Catalysed by phosphoribosylanthranilate isomerase: KB235_03290.
4) 1-(2-Carboxyphenylamino)-1-deoxy-D-ribulose 5-phosphate <=> Indoleglycerol phosphate. 1-(2-Carboxyphenylamino)-1-deoxy-D-ribulose 5-phosphate <=> Indoleglycerol phosphate + CO2 + H2O (R03508, EC 4.1.1.48). Catalysed by indole-3-glycerol phosphate synthase: trpC (KB235_03285).
5) Indoleglycerol phosphate <=> L-Tryptophan. L-Serine + Indoleglycerol phosphate <=> L-Tryptophan + D-Glyceraldehyde 3-phosphate + H2O (R02722, EC 4.2.1.20). Catalysed by tryptophan synthase alpha chain: trpA (KB235_03300); tryptophan synthase beta chain: trpB (KB235_03295).

Glyoxylate cycle (module M00012, complete in this genome)
1) Acetyl-CoA + Oxaloacetate <=> Citrate. Citrate + CoA <=> Acetyl-CoA + H2O + Oxaloacetate (R00351, EC 2.3.3.1, 2.3.3.5). Catalysed by citrate synthase: citZ (KB235_07100).
2) Citrate <=> cis-Aconitate. Citrate <=> cis-Aconitate + H2O (R01325, EC 4.2.1.3). Catalysed by aconitate hydratase: acnA (KB235_08470).
3) cis-Aconitate <=> Isocitrate. Isocitrate <=> cis-Aconitate + H2O (R01900, EC 4.2.1.3). Catalysed by aconitate hydratase: acnA.
4) Isocitrate <=> Glyoxylate. Isocitrate <=> Succinate + Glyoxylate (R00479, EC 4.1.3.1). Catalysed by isocitrate/methylisocitrate lyase: aceA (KB235_00835).
5) Acetyl-CoA + Glyoxylate <=> (S)-Malate. (S)-Malate + CoA <=> Acetyl-CoA + H2O + Glyoxylate (R00472, EC 2.3.3.9). Catalysed by malate synthase: KB235_00845.
6) (S)-Malate <=> Oxaloacetate. (S)-Malate + NAD+ <=> Oxaloacetate + NADH + H+ (R00342, EC 1.1.1.37). Catalysed by malate dehydrogenase: mdh (KB235_07110).

Pantothenate biosynthesis, valine/L-aspartate => pantothenate (module M00119, complete in this genome)
1) L-Valine <=> 3-Methyl-2-oxobutanoic acid. L-Valine + 2-Oxoglutarate <=> 3-Methyl-2-oxobutanoic acid + L-Glutamate (R01214, EC 2.6.1.42). Catalysed by branched-chain amino acid aminotransferase: KB235_14170.
2) 3-Methyl-2-oxobutanoic acid <=> 2-Dehydropantoate. 5,10-Methylenetetrahydrofolate + 3-Methyl-2-oxobutanoic acid + H2O <=> Tetrahydrofolate + 2-Dehydropantoate (R01226, EC 2.1.2.11). Catalysed by 3-methyl-2-oxobutanoate hydroxymethyltransferase: panB (KB235_10345).
3) 2-Dehydropantoate <=> (R)-Pantoate. (R)-Pantoate + NADP+ <=> 2-Dehydropantoate + NADPH + H+ (R02472, EC 1.1.1.169). Catalysed by 2-dehydropantoate 2-reductase: KB235_11285.
4) New starting compound: L-Aspartate <=> beta-Alanine. L-Aspartate <=> beta-Alanine + CO2 (R00489, EC 4.1.1.11). Catalysed by aspartate 1-decarboxylase: panD (KB235_10335).
5) (R)-Pantoate + beta-Alanine <=> Pantothenate. ATP + (R)-Pantoate + beta-Alanine <=> AMP + Diphosphate + Pantothenate (R02473, EC 6.3.2.1). Catalysed by pantoate--beta-alanine ligase: KB235_10340.

Cysteine biosynthesis, serine => cysteine (module M00021, complete in this genome)
1) L-Serine <=> O-Acetyl-L-serine. L-Serine + Acetyl-CoA <=> O-Acetyl-L-serine + CoA (R00586, EC 2.3.1.30). Catalysed by serine O-acetyltransferase: cysE (KB235_02215).
2) O-Acetyl-L-serine + Hydrogen sulfide <=> L-Cysteine. O-Acetyl-L-serine + Hydrogen sulfide <=> L-Cysteine + Acetate (R00897, EC 2.5.1.47). Catalysed by cysteine synthase: cysK (KB235_02110).

Histidine biosynthesis, PRPP => histidine (module M00026, partly present)
1) 5-Phospho-alpha-D-ribose 1-diphosphate <=> 1-(5-Phospho-D-ribosyl)-ATP. 1-(5-Phospho-D-ribosyl)-ATP + Diphosphate <=> ATP + 5-Phospho-alpha-D-ribose 1-diphosphate (R01071, EC 2.4.2.17). Catalysed by ATP phosphoribosyltransferase: KB235_10160; ATP phosphoribosyltransferase regulatory subunit: KB235_10165.
2) 1-(5-Phospho-D-ribosyl)-ATP <=> Phosphoribosyl-AMP. 1-(5-Phospho-D-ribosyl)-ATP + H2O <=> Phosphoribosyl-AMP + Diphosphate (R04035, EC 3.6.1.31). Catalysed by phosphoribosyl-ATP pyrophosphohydrolase: hisE (KB235_10120).
3) Phosphoribosyl-AMP <=> 5-(5-Phospho-D-ribosylaminoformimino)-1-(5-phosphoribosyl)-imidazole-4-carboxamide. Reaction R04037. No gene is listed for this step.
4) 5-(5-Phospho-D-ribosylaminoformimino)-1-(5-phosphoribosyl)-imidazole-4-carboxamide <=> N-(5'-Phospho-D-1'-ribulosylformimino)-5-amino-1-(5''-phospho-D-ribosyl)-4-imidazolecarboxamide (R04640, EC 5.3.1.16). Catalysed by phosphoribosylformimino-5-aminoimidazole carboxamide ribotide isomerase: KB235_10135.
5) N-(5'-Phospho-D-1'-ribulosylformimino)-5-amino-1-(5''-phospho-D-ribosyl)-4-imidazolecarboxamide <=> D-erythro-1-(Imidazol-4-yl)glycerol 3-phosphate. N-(5'-Phospho-D-1'-ribulosylformimino)-5-amino-1-(5''-phospho-D-ribosyl)-4-imidazolecarboxamide + L-Glutamine <=> D-erythro-1-(Imidazol-4-yl)glycerol 3-phosphate + 1-(5'-Phosphoribosyl)-5-amino-4-imidazolecarboxamide + L-Glutamate (R04558, EC 4.3.2.10). Catalysed by imidazole glycerol-phosphate synthase subunit HisF: hisF (KB235_10130); imidazole glycerol-phosphate synthase subunit HisH: hisH (KB235_10140).
6) D-erythro-1-(Imidazol-4-yl)glycerol 3-phosphate <=> 3-(Imidazol-4-yl)-2-oxopropyl phosphate. D-erythro-1-(Imidazol-4-yl)glycerol 3-phosphate <=> 3-(Imidazol-4-yl)-2-oxopropyl phosphate + H2O (R03457, EC 4.2.1.19). Catalysed by imidazoleglycerol-phosphate dehydratase: hisB (KB235_10145).
7) 3-(Imidazol-4-yl)-2-oxopropyl phosphate <=> L-Histidinol phosphate. L-Histidinol phosphate + 2-Oxoglutarate <=> 3-(Imidazol-4-yl)-2-oxopropyl phosphate + L-Glutamate (R03243, EC 2.6.1.9). Catalysed by histidinol-phosphate aminotransferase: KB235_10105, KB235_10150.
8) L-Histidinol phosphate <=> L-Histidinol. L-Histidinol phosphate + H2O <=> L-Histidinol + Orthophosphate (R03013, EC 3.1.3.15). Catalysed by histidinol-phosphatase (PHP family): hisJ (KB235_10170).
9) L-Histidinol <=> L-Histidinal. L-Histidinol + NAD+ <=> L-Histidinal + NADH + H+ (R03012, EC 1.1.1.23). Catalysed by histidinol dehydrogenase: hisD (KB235_10155).
10) L-Histidinal <=> L-Histidine. L-Histidinal + H2O + NAD+ <=> L-Histidine + NADH + H+ (R01163, EC 1.1.1.23). Catalysed by histidinol dehydrogenase: hisD.

Heme biosynthesis, plants and bacteria, glutamate => heme (module M00121, partly present)
1) L-Glutamate <=> L-Glutamyl-tRNA(Glu). Reaction R05578. No gene is listed for this step.
2) L-Glutamyl-tRNA(Glu) <=> (S)-4-Amino-5-oxopentanoate. L-Glutamyl-tRNA(Glu) + NADPH + H+ <=> (S)-4-Amino-5-oxopentanoate + tRNA(Glu) + NADP+ (R04109, EC 1.2.1.70). Catalysed by glutamyl-tRNA reductase: KB235_12245.
3) (S)-4-Amino-5-oxopentanoate <=> 5-Aminolevulinate. 5-Aminolevulinate <=> (S)-4-Amino-5-oxopentanoate (R02272, EC 5.4.3.8). Catalysed by glutamate-1-semialdehyde 2,1-aminomutase: hemL (KB235_12225), KB235_13335.
4) 5-Aminolevulinate <=> Porphobilinogen. 2 5-Aminolevulinate <=> Porphobilinogen + 2 H2O (R00036, EC 4.2.1.24). Catalysed by porphobilinogen synthase: hemB (KB235_12230).
5) Porphobilinogen <=> Hydroxymethylbilane. 4 Porphobilinogen + H2O <=> Hydroxymethylbilane + 4 Ammonia (R00084, EC 2.5.1.61). Catalysed by hydroxymethylbilane synthase: hemC (KB235_12240).
6) Hydroxymethylbilane <=> Uroporphyrinogen III. Hydroxymethylbilane <=> Uroporphyrinogen III + H2O (R03165, EC 4.2.1.75). Catalysed by uroporphyrinogen-III synthase: KB235_12235.
7) Uroporphyrinogen III <=> Coproporphyrinogen III. Uroporphyrinogen III <=> Coproporphyrinogen III + 4 CO2 (R03197, EC 4.1.1.37). Catalysed by uroporphyrinogen decarboxylase: hemE (KB235_13035).
8) Coproporphyrinogen III <=> Protoporphyrinogen IX. Reaction R03220 or R06895. No gene is listed for this step.
9) Protoporphyrinogen IX <=> Protoporphyrin. Protoporphyrinogen IX + 3 Oxygen <=> Protoporphyrin + 3 Hydrogen peroxide (R03222, EC 1.3.3.4). Catalysed by protoporphyrinogen/coproporphyrinogen III oxidase: hemG (KB235_13025), hemG (KB235_14250). Alternatively: Protoporphyrinogen IX + 3 Quinone <=> Protoporphyrin + 3 Hydroquinone (R09489, EC 1.3.5.3). Catalysed by menaquinone-dependent protoporphyrinogen oxidase: KB235_00730.
10) Protoporphyrin <=> Heme. Protoporphyrin + Fe2+ <=> Heme + 2 H+ (R00310, EC 4.98.1.1). Catalysed by protoporphyrin/coproporphyrin ferrochelatase: hemH (KB235_13030).

Menaquinone biosynthesis, chorismate (+ polyprenyl-PP) => menaquinol (module M00116, partly present)
1) Chorismate <=> Isochorismate (R01717, EC 5.4.4.2). Catalysed by menaquinone-specific isochorismate synthase: KB235_13595.
2) Isochorismate <=> 2-Succinyl-5-enolpyruvyl-6-hydroxy-3-cyclohexene-1-carboxylate. Isochorismate + 2-Oxoglutarate <=> 2-Succinyl-5-enolpyruvyl-6-hydroxy-3-cyclohexene-1-carboxylate + CO2 (R08165, EC 2.2.1.9). Catalysed by 2-succinyl-5-enolpyruvyl-6-hydroxy-3-cyclohexene-1-carboxylate synthase: menD (KB235_13600).
3) 2-Succinyl-5-enolpyruvyl-6-hydroxy-3-cyclohexene-1-carboxylate <=> (1R,6R)-6-Hydroxy-2-succinylcyclohexa-2,4-diene-1-carboxylate. 2-Succinyl-5-enolpyruvyl-6-hydroxy-3-cyclohexene-1-carboxylate <=> (1R,6R)-6-Hydroxy-2-succinylcyclohexa-2,4-diene-1-carboxylate + Pyruvate (R08166, EC 4.2.99.20). Catalysed by 2-succinyl-6-hydroxy-2,4-cyclohexadiene-1-carboxylate synthase: KB235_13605.
4) (1R,6R)-6-Hydroxy-2-succinylcyclohexa-2,4-diene-1-carboxylate <=> 2-Succinylbenzoate. 2-Succinylbenzoate + H2O <=> (1R,6R)-6-Hydroxy-2-succinylcyclohexa-2,4-diene-1-carboxylate (R04031, EC 4.2.1.113). Catalysed by o-succinylbenzoate synthase: menC (KB235_13620).
5) 2-Succinylbenzoate <=> 2-Succinylbenzoyl-CoA. ATP + 2-Succinylbenzoate + CoA <=> AMP + Diphosphate + 2-Succinylbenzoyl-CoA (R04030, EC 6.2.1.26). Catalysed by o-succinylbenzoate---CoA ligase: menE (KB235_13615).
6) 2-Succinylbenzoyl-CoA <=> 1,4-Dihydroxy-2-naphthoyl-CoA. 2-Succinylbenzoyl-CoA <=> 1,4-Dihydroxy-2-naphthoyl-CoA + H2O (R07263, EC 4.1.3.36). Catalysed by naphthoate synthase: menB (KB235_13610).
7) 1,4-Dihydroxy-2-naphthoyl-CoA <=> 1,4-Dihydroxy-2-naphthoate. Reaction R07262. No gene is listed for this step.
8) 1,4-Dihydroxy-2-naphthoate + all-trans-Polyprenyl diphosphate <=> Demethylmenaquinol. all-trans-Polyprenyl diphosphate + 1,4-Dihydroxy-2-naphthoate <=> Demethylmenaquinol + Diphosphate + CO2 (R10757, EC 2.5.1.74). Catalysed by 1,4-dihydroxy-2-naphthoate polyprenyltransferase: KB235_13590.
9) Demethylmenaquinol <=> Menaquinol. Demethylmenaquinol + S-Adenosyl-L-methionine <=> Menaquinol + S-Adenosyl-L-homocysteine (R09736, EC 2.1.1.163). Catalysed by demethylmenaquinone methyltransferase / 2-methoxy-6-polyprenyl-1,4-benzoquinol methylase: KB235_10450.

C5 isoprenoid biosynthesis, non-mevalonate pathway (module M00096, partly present)
1) D-Glyceraldehyde 3-phosphate + Pyruvate <=> 1-Deoxy-D-xylulose 5-phosphate. Pyruvate + D-Glyceraldehyde 3-phosphate <=> 1-Deoxy-D-xylulose 5-phosphate + CO2 (R05636, EC 2.2.1.7). Catalysed by 1-deoxy-D-xylulose-5-phosphate synthase: KB235_07860.
2) 1-Deoxy-D-xylulose 5-phosphate <=> 2-C-Methyl-D-erythritol 4-phosphate. 2-C-Methyl-D-erythritol 4-phosphate + NADP+ <=> 1-Deoxy-D-xylulose 5-phosphate + NADPH + H+ (R05688, EC 1.1.1.267). Catalysed by 1-deoxy-D-xylulose-5-phosphate reductoisomerase: dxr (KB235_10685).
3) 2-C-Methyl-D-erythritol 4-phosphate <=> 4-(Cytidine 5'-diphospho)-2-C-methyl-D-erythritol. 2-C-Methyl-D-erythritol 4-phosphate + CTP <=> 4-(Cytidine 5'-diphospho)-2-C-methyl-D-erythritol + Diphosphate (R05633, EC 2.7.7.60). Catalysed by 2-C-methyl-D-erythritol 4-phosphate cytidylyltransferase: ispD (KB235_02200).
4) 4-(Cytidine 5'-diphospho)-2-C-methyl-D-erythritol <=> 2-Phospho-4-(cytidine 5'-diphospho)-2-C-methyl-D-erythritol. 4-(Cytidine 5'-diphospho)-2-C-methyl-D-erythritol + ATP <=> 2-Phospho-4-(cytidine 5'-diphospho)-2-C-methyl-D-erythritol + ADP (R05634, EC 2.7.1.148). Catalysed by 4-diphosphocytidyl-2-C-methyl-D-erythritol kinase: KB235_02010.
5) 2-Phospho-4-(cytidine 5'-diphospho)-2-C-methyl-D-erythritol <=> 2-C-Methyl-D-erythritol 2,4-cyclodiphosphate. 2-Phospho-4-(cytidine 5'-diphospho)-2-C-methyl-D-erythritol <=> 2-C-Methyl-D-erythritol 2,4-cyclodiphosphate + CMP (R05637, EC 4.6.1.12). Catalysed by 2-C-methyl-D-erythritol 2,4-cyclodiphosphate synthase: KB235_02205.
6) 2-C-Methyl-D-erythritol 2,4-cyclodiphosphate <=> 1-Hydroxy-2-methyl-2-butenyl 4-diphosphate. 2-C-Methyl-D-erythritol 2,4-cyclodiphosphate + 2 Reduced ferredoxin <=> 1-Hydroxy-2-methyl-2-butenyl 4-diphosphate + H2O + 2 Oxidized ferredoxin (R08689, EC 1.17.7.1). Catalysed by (E)-4-hydroxy-3-methylbut-2-enyl-diphosphate synthase: ispG (KB235_07580). Alternatively: 1-Hydroxy-2-methyl-2-butenyl 4-diphosphate + H2O + Oxidized flavodoxin <=> 2-C-Methyl-D-erythritol 2,4-cyclodiphosphate + Reduced flavodoxin (R10859, EC 1.17.7.3). Catalysed by (E)-4-hydroxy-3-methylbut-2-enyl-diphosphate synthase: ispG.
7) 1-Hydroxy-2-methyl-2-butenyl 4-diphosphate <=> Isopentenyl diphosphate. 1-Hydroxy-2-methyl-2-butenyl 4-diphosphate + 2 Reduced ferredoxin + 2 H+ <=> Isopentenyl diphosphate + 2 Oxidized ferredoxin + H2O (R05884, EC 1.17.7.4). Catalysed by 4-hydroxy-3-methylbut-2-en-1-yl diphosphate reductase: KB235_07510.
8) Isopentenyl diphosphate <=> Dimethylallyl diphosphate. Reaction R01123. No gene is listed for this step.

Lysine biosynthesis, DAP aminotransferase pathway, aspartate => lysine (module M00527, partly present)
1) L-Aspartate <=> 4-Phospho-L-aspartate. ATP + L-Aspartate <=> ADP + 4-Phospho-L-aspartate (R00480, EC 2.7.2.4). Catalysed by aspartate kinase: KB235_14195.
2) 4-Phospho-L-aspartate <=> L-Aspartate 4-semialdehyde. L-Aspartate 4-semialdehyde + Orthophosphate + NADP+ <=> 4-Phospho-L-aspartate + NADPH + H+ (R02291, EC 1.2.1.11). Catalysed by aspartate-semialdehyde dehydrogenase: KB235_14190.
3) L-Aspartate 4-semialdehyde <=> (2S,4S)-4-Hydroxy-2,3,4,5-tetrahydrodipicolinate. L-Aspartate 4-semialdehyde + Pyruvate <=> (2S,4S)-4-Hydroxy-2,3,4,5-tetrahydrodipicolinate + H2O (R10147, EC 4.3.3.7). Catalysed by 4-hydroxy-tetrahydrodipicolinate synthase: KB235_14185.
4) (2S,4S)-4-Hydroxy-2,3,4,5-tetrahydrodipicolinate <=> 2,3,4,5-Tetrahydrodipicolinate. 2,3,4,5-Tetrahydrodipicolinate + NAD+ + H2O <=> (2S,4S)-4-Hydroxy-2,3,4,5-tetrahydrodipicolinate + NADH + H+ (R04198, EC 1.17.1.8). Catalysed by 4-hydroxy-tetrahydrodipicolinate reductase: KB235_14180. Alternatively: 2,3,4,5-Tetrahydrodipicolinate + NADP+ + H2O <=> (2S,4S)-4-Hydroxy-2,3,4,5-tetrahydrodipicolinate + NADPH + H+ (R04199, EC 1.17.1.8). Catalysed by 4-hydroxy-tetrahydrodipicolinate reductase: KB235_14180.
5) 2,3,4,5-Tetrahydrodipicolinate <=> LL-2,6-Diaminoheptanedioate. Reaction R07613. No gene is listed for this step.
6) LL-2,6-Diaminoheptanedioate <=> meso-2,6-Diaminoheptanedioate. Reaction R02735. No gene is listed for this step.
7) meso-2,6-Diaminoheptanedioate <=> L-Lysine. meso-2,6-Diaminoheptanedioate <=> L-Lysine + CO2 (R00451, EC 4.1.1.20). Catalysed by diaminopimelate decarboxylase: lysA (KB235_14160).

Ornithine-ammonia cycle (module M00978, partly present)
1) Ammonia <=> L-Glutamine. ATP + L-Glutamate + Ammonia <=> ADP + Orthophosphate + L-Glutamine (R00253, EC 6.3.1.2). Catalysed by glutamine synthetase: glnA (KB235_08385), KB235_08920.
2) L-Glutamine <=> Carbamoyl phosphate. 2 ATP + L-Glutamine + HCO3- + H2O <=> 2 ADP + Orthophosphate + L-Glutamate + Carbamoyl phosphate (R00575, EC 6.3.5.5). Catalysed by carbamoyl-phosphate synthase large subunit: carB (KB235_00120), carB (KB235_11150); carbamoyl-phosphate synthase small subunit: KB235_00125, KB235_11155.
3) Carbamoyl phosphate <=> L-Citrulline. Carbamoyl phosphate + L-Ornithine <=> Orthophosphate + L-Citrulline (R01398, EC 2.1.3.3). Catalysed by ornithine carbamoyltransferase: argF (KB235_00115), argF (KB235_03170).
4) L-Citrulline <=> N-(L-Arginino)succinate. ATP + L-Citrulline + L-Aspartate <=> AMP + Diphosphate + N-(L-Arginino)succinate (R01954, EC 6.3.4.5). Catalysed by argininosuccinate synthase: KB235_08585.
5) N-(L-Arginino)succinate <=> L-Arginine. N-(L-Arginino)succinate <=> Fumarate + L-Arginine (R01086, EC 4.3.2.1). Catalysed by argininosuccinate lyase: argH (KB235_08580).
6) L-Arginine <=> CO2 + Ammonia. Reaction R13308. No gene is listed for this step.

C10-C20 isoprenoid biosynthesis, bacteria (module M00364, partly present)
1) Dimethylallyl diphosphate + Isopentenyl diphosphate <=> Geranyl diphosphate. Dimethylallyl diphosphate + Isopentenyl diphosphate <=> Diphosphate + Geranyl diphosphate (R01658, EC 2.5.1.1). Catalysed by geranylgeranyl diphosphate synthase, type II: KB235_07855.
2) Geranyl diphosphate + Isopentenyl diphosphate <=> trans,trans-Farnesyl diphosphate. Geranyl diphosphate + Isopentenyl diphosphate <=> Diphosphate + trans,trans-Farnesyl diphosphate (R02003, EC 2.5.1.10). Catalysed by geranylgeranyl diphosphate synthase, type II: KB235_07855.
3) trans,trans-Farnesyl diphosphate + Isopentenyl diphosphate <=> Geranylgeranyl diphosphate. trans,trans-Farnesyl diphosphate + Isopentenyl diphosphate <=> Diphosphate + Geranylgeranyl diphosphate (R02061, EC 2.5.1.29). Catalysed by geranylgeranyl diphosphate synthase, type II: KB235_07855.

Trehalose biosynthesis, D-glucose-1P => trehalose (module M00565, partly present)
1) D-Glucose 1-phosphate <=> ADP-glucose. ATP + D-Glucose 1-phosphate <=> Diphosphate + ADP-glucose (R00948, EC 2.7.7.27). Catalysed by glucose-1-phosphate adenylyltransferase: glgD (KB235_13180), KB235_13185.
2) ADP-glucose <=> Amylose. ADP-glucose + Amylose <=> ADP + Amylose (R02421, EC 2.4.1.21). Catalysed by starch synthase: glgA (KB235_13175).
3) Amylose <=> Starch (R02110, EC 2.4.1.18). Catalysed by 1,4-alpha-glucan branching enzyme: KB235_07655.
4) Starch <=> Maltodextrin. Reaction R11261. No gene is listed for this step.
5) Maltodextrin <=> 1-alpha-D-[(1->4)-alpha-D-Glucosyl](n-1)-alpha-D-glucopyranoside. Reaction R01824. No gene is listed for this step.
6) 1-alpha-D-[(1->4)-alpha-D-Glucosyl](n-1)-alpha-D-glucopyranoside <=> alpha,alpha-Trehalose. Reaction R11256. No gene is listed for this step.

dTDP-L-Rha biosynthesis, Glc-1P => dTDP-L-Rha (module M00793, partly present)
1) D-Glucose 1-phosphate <=> dTDP-glucose. dTTP + D-Glucose 1-phosphate <=> Diphosphate + dTDP-glucose (R02328, EC 2.7.7.24). Catalysed by glucose-1-phosphate thymidylyltransferase: rfbA (KB235_04875).
2) dTDP-glucose <=> dTDP-4-oxo-6-deoxy-D-glucose. dTDP-glucose <=> dTDP-4-oxo-6-deoxy-D-glucose + H2O (R06513, EC 4.2.1.46). Catalysed by dTDP-glucose 4,6-dehydratase: rfbB (KB235_04880).
3) dTDP-4-oxo-6-deoxy-D-glucose <=> dTDP-4-dehydro-beta-L-rhamnose. Reaction R06514. No gene is listed for this step.
4) dTDP-4-dehydro-beta-L-rhamnose <=> dTDP-L-rhamnose. dTDP-L-rhamnose + NADP+ <=> dTDP-4-dehydro-beta-L-rhamnose + NADPH + H+ (R02777, EC 1.1.1.133). Catalysed by dTDP-4-dehydrorhamnose reductase: KB235_13985.

Further reactions
trans,trans-Farnesyl diphosphate <=> Presqualene diphosphate. 2 trans,trans-Farnesyl diphosphate <=> Diphosphate + Presqualene diphosphate (R00702, EC 2.5.1.96). Catalysed by 4,4'-diapophytoene synthase: KB235_12910.
3-Oxo-OPC8-CoA <=> OPC6-CoA. OPC6-CoA + Acetyl-CoA <=> CoA + 3-Oxo-OPC8-CoA (R07891, EC 2.3.1.16). Catalysed by acetyl-CoA acyltransferase: KB235_06375.
3-Oxo-OPC6-CoA <=> OPC4-CoA. OPC4-CoA + Acetyl-CoA <=> CoA + 3-Oxo-OPC6-CoA (R07895, EC 2.3.1.16). Catalysed by acetyl-CoA acyltransferase: KB235_06375.
3-Oxo-OPC4-CoA <=> (+)-7-Isojasmonic acid CoA. (+)-7-Isojasmonic acid CoA + Acetyl-CoA <=> CoA + 3-Oxo-OPC4-CoA (R07899, EC 2.3.1.16). Catalysed by acetyl-CoA acyltransferase: KB235_06375.
15-cis-Phytoene <=> all-trans-Phytofluene. 15-cis-Phytoene + Acceptor <=> all-trans-Phytofluene + Reduced acceptor (R09692, EC 1.3.99.28, 1.3.99.29, 1.3.99.31). Catalysed by phytoene desaturase: crtI (KB235_12915).
all-trans-Phytofluene <=> all-trans-zeta-Carotene. all-trans-Phytofluene + Acceptor <=> all-trans-zeta-Carotene + Reduced acceptor (R04787, EC 1.3.99.28, 1.3.99.29, 1.3.99.31). Catalysed by phytoene desaturase: crtI.
all-trans-zeta-Carotene <=> all-trans-Neurosporene. all-trans-zeta-Carotene + Reduced acceptor + Oxygen <=> all-trans-Neurosporene + 2 H2O + Acceptor (R04798, EC 1.3.99.26, 1.3.99.28, 1.3.99.31). Catalysed by phytoene desaturase: crtI.
all-trans-Neurosporene <=> Lycopene. all-trans-Neurosporene + Reduced acceptor + Oxygen <=> Lycopene + Acceptor + 2 H2O (R04800, EC 1.3.99.26, 1.3.99.31). Catalysed by phytoene desaturase: crtI.
Acetyl-CoA <=> Acetoacetyl-CoA. 2 Acetyl-CoA <=> CoA + Acetoacetyl-CoA (R00238, EC 2.3.1.16). Catalysed by acetyl-CoA acyltransferase: KB235_06375.
(S)-3-Methyl-2-oxopentanoic acid <=> L-Isoleucine. L-Isoleucine + 2-Oxoglutarate <=> (S)-3-Methyl-2-oxopentanoic acid + L-Glutamate (R02199, EC 2.6.1.42). Catalysed by branched-chain amino acid aminotransferase: KB235_14170.
2-Phosphoglycolate <=> Glycolate. 2-Phosphoglycolate + H2O <=> Glycolate + Orthophosphate (R01334, EC 3.1.3.18). Catalysed by phosphoglycolate phosphatase: KB235_03245.
Glycolate + Oxygen <=> Glyoxylate + Hydrogen peroxide (R00475, EC 1.1.3.15). Catalysed by glycolate dehydrogenase iron-sulfur subunit: KB235_03955.
Hydrogen peroxide <=> Oxygen. 2 Hydrogen peroxide <=> Oxygen + 2 H2O (R00009, EC 1.11.1.6). Catalysed by catalase: KB235_01185, KB235_12740.
Glycine <=> L-Serine. 5,10-Methylenetetrahydrofolate + Glycine + H2O <=> Tetrahydrofolate + L-Serine (R00945, EC 2.1.2.1). Catalysed by glycine hydroxymethyltransferase: KB235_03895.
Hydroxypyruvate <=> D-Glycerate. D-Glycerate + NAD+ <=> Hydroxypyruvate + NADH + H+ (R01388, EC 1.1.1.26). Catalysed by glyoxylate reductase: KB235_01070.
Glycine <=> Ammonia. Glycine + Tetrahydrofolate + NAD+ <=> 5,10-Methylenetetrahydrofolate + Ammonia + CO2 + NADH + H+ (R01221, EC 1.4.1.27). Catalysed by glycine cleavage system P protein (glycine dehydrogenase) subunit 1: gcvPA (KB235_07775); glycine cleavage system P protein (glycine dehydrogenase) subunit 2: gcvPB (KB235_07780); dihydrolipoyl dehydrogenase: lpdA (KB235_07910), lpdA (KB235_11485); glycine cleavage system T protein (aminomethyltransferase): gcvT (KB235_07770); glycine cleavage system H protein: gcvH (KB235_06395).
2-Methoxy-6-all-trans-polyprenyl-1,4-benzoquinol <=> 5-Methoxy-2-methyl-3-(all-trans-polyprenyl)benzene-1,4-diol. S-Adenosyl-L-methionine + 2-Methoxy-6-all-trans-polyprenyl-1,4-benzoquinol <=> S-Adenosyl-L-homocysteine + 5-Methoxy-2-methyl-3-(all-trans-polyprenyl)benzene-1,4-diol (R09737, EC 2.1.1.201). Catalysed by demethylmenaquinone methyltransferase / 2-methoxy-6-polyprenyl-1,4-benzoquinol methylase: KB235_10450.
Anthraniloyl-CoA <=> 2-Methylquinolin-4-ol. Anthraniloyl-CoA + 2 Malonyl-CoA <=> 2-Methylquinolin-4-ol + 3 CO2 + 3 CoA (R12049, EC 2.3.1.-). Catalysed by acyl carrier protein: acpP (KB235_10995).
Indoleglycerol phosphate <=> Indole. Indoleglycerol phosphate <=> Indole + D-Glyceraldehyde 3-phosphate (R02340, EC 4.2.1.20). Catalysed by tryptophan synthase alpha chain: trpA; tryptophan synthase beta chain: trpB.
L-Methionine <=> S-Adenosyl-L-methionine. Orthophosphate + Diphosphate + S-Adenosyl-L-methionine <=> ATP + L-Methionine + H2O (R00177, EC 2.5.1.6). Catalysed by S-adenosylmethionine synthetase: metK (KB235_06735).
Chorismate <=> Prephenate (R01715, EC 5.4.99.5). Catalysed by 3-deoxy-7-phosphoheptulonate synthase / chorismate mutase: KB235_06935.
Phenylpyruvate <=> L-Phenylalanine. L-Phenylalanine + 2-Oxoglutarate <=> Phenylpyruvate + L-Glutamate (R00694, EC 2.6.1.1, 2.6.1.9). Catalysed by aspartate aminotransferase: KB235_10315; histidinol-phosphate aminotransferase: KB235_10105, KB235_10150.
Fe-coproporphyrin III <=> Heme. Fe-coproporphyrin III + 2 S-Adenosyl-L-methionine <=> Heme + 2 CO2 + 2 5'-Deoxyadenosine + 2 L-Methionine (R12002, EC 1.3.98.6). Catalysed by AdoMet-dependent heme synthase: KB235_14255.
Fe-coproporphyrin III <=> Heme. Fe-coproporphyrin III + 2 Hydrogen peroxide <=> Heme + 2 CO2 + 4 H2O (R11522, EC 1.3.98.5). Catalysed by hydrogen peroxide-dependent heme synthase: KB235_03320.
Kanosamine 6-phosphate <=> Kanosamine. Kanosamine 6-phosphate + H2O <=> Kanosamine + Orthophosphate (R10547, EC 3.1.3.92). Catalysed by kanosamine-6-phosphate phosphatase: KB235_03090.
Cadaverine => N-Hydroxycadaverine. Cadaverine + FADH2 + Oxygen <=> N-Hydroxycadaverine + FAD + H2O (R13598, EC 1.14.13.-). Catalysed by putrescine/cadaverine/1,3-diaminopropane N-hydroxylase: KB235_06695.
Presqualene diphosphate <=> 4,4'-Diapophytoene. Presqualene diphosphate <=> 4,4'-Diapophytoene + Diphosphate (R09793, EC 2.5.1.96). Catalysed by 4,4'-diapophytoene synthase: KB235_12910.
4,4'-Diapophytoene <=> 4,4'-Diaponeurosporene. 4,4'-Diapophytoene + 3 FAD <=> 4,4'-Diaponeurosporene + 3 FADH2 (R07653, EC 1.3.8.2). Catalysed by 4,4'-diapophytoene desaturase: crtI (KB235_12920).
L-Glutamate + L-Cysteine => gamma-L-Glutamyl-L-cysteine. ATP + L-Glutamate + L-Cysteine <=> ADP + Orthophosphate + gamma-L-Glutamyl-L-cysteine (R00894, EC 6.3.2.2). Catalysed by glutamate---cysteine ligase: gshAB (KB235_03430).
L-Histidine => Hercynine. L-Histidine + 3 S-Adenosyl-L-methionine + H+ <=> Hercynine + 3 S-Adenosyl-L-homocysteine (R01169, EC 2.1.1.44). Catalysed by L-histidine Nalpha-methyltransferase: egtD (KB235_15200).
trans,trans-Farnesyl diphosphate <=> di-trans,poly-cis-Undecaprenyl diphosphate. trans,trans-Farnesyl diphosphate + 8 Isopentenyl diphosphate <=> di-trans,poly-cis-Undecaprenyl diphosphate + 8 Diphosphate (R06447, EC 2.5.1.31). Catalysed by undecaprenyl diphosphate synthase: KB235_10695.
trans,trans-Farnesyl diphosphate <=> all-trans-Heptaprenyl diphosphate. trans,trans-Farnesyl diphosphate + 4 Isopentenyl diphosphate <=> all-trans-Heptaprenyl diphosphate + 4 Diphosphate (R09247, EC 2.5.1.30). Catalysed by heptaprenyl diphosphate synthase component 1: KB235_10455; heptaprenyl diphosphate synthase component 2: KB235_10445.
Acyl-carrier protein + Malonyl-CoA <=> Malonyl-[acyl-carrier protein]. Malonyl-CoA + Acyl-carrier protein <=> CoA + Malonyl-[acyl-carrier protein] (R01626, EC 2.3.1.39). Catalysed by [acyl-carrier-protein] S-malonyltransferase: fabD (KB235_11005).
Acetyl-CoA <=> Malonyl-CoA. ATP + Acetyl-CoA + HCO3- <=> ADP + Orthophosphate + Malonyl-CoA (R00742, EC 6.4.1.2). Catalysed by acetyl-CoA carboxylase, biotin carboxylase subunit: accC (KB235_07830); acetyl-CoA carboxylase carboxyl transferase subunit alpha: KB235_07080; acetyl-CoA carboxylase carboxyl transferase subunit beta: KB235_07075; acetyl-CoA carboxylase biotin carboxyl carrier protein: accB (KB235_07825).
Acetaldehyde <=> Acetate. Acetaldehyde + NAD+ + H2O <=> Acetate + NADH + H+ (R00710, EC 1.2.1.3). Catalysed by aldehyde dehydrogenase (NAD+): KB235_13785.
Acetate <=> Acetyl-CoA. ATP + Acetate + CoA <=> AMP + Diphosphate + Acetyl-CoA (R00235, EC 6.2.1.1). Catalysed by acetyl-CoA synthetase: acsA (KB235_06960).
Propanoyl-CoA + Acetyl-CoA <=> 2-Methylacetoacetyl-CoA. Propanoyl-CoA + Acetyl-CoA <=> CoA + 2-Methylacetoacetyl-CoA (R00927, EC 2.3.1.16). Catalysed by acetyl-CoA acyltransferase: KB235_06375.
